Organism: Homo sapiens
Category: Metabolite Pathway / Metabolic

Description:
A triglyceride (TG, triacylglycerol, TAG, or triacylglyceride) is an ester derived from glycerol and three fatty acids. Triglycerides are the main constituents of body fat in humans and other animals, as well as vegetable fat. They are also present in the blood to enable the bidirectional transference of adipose fat and blood glucose from the liver, and are a major component of human skin oils. (Wikipedia) De novo biosynthesis of triglycerides is also known as the phosphatidic acid pathway, and it is mainly associated with the liver and adipose tissue. All membrane-localized enzymes are coloured dark green in the image. First, dihydroxyacetone phosphate (or glycerone phosphate) from glycolysis is used by the cytosolic enzyme glycerol-3-phosphate dehydrogenase [NAD(+)] to synthesize sn-glycerol 3-phosphate. Second, the mitochondrial outer membrane enzyme glycerol-3-phosphate acyltransferase esterifies an acyl-group to the sn-1 position of sn-glycerol 3-phosphate to form 1-acyl-sn-glycerol 3-phosphate (lysophosphatidic acid or LPA). The next three steps are localized to the endoplasmic reticulum membrane. The enzyme 1-acyl-sn-glycerol-3-phosphate acyltransferase converts LPA into phosphatidic acid (1,2-diacyl-sn-glycerol 3-phosphate) by esterifying an acyl-group to the sn-2 position of the glycerol backbone. Next, magnesium-dependent phosphatidate phosphatase catalyzes the conversion of phosphatidic acid into diacylglycerol. Last, the enzyme diacylglycerol O-acyltransferase synthesizes triacylglycerol from diacylglycerol and a fatty acyl-CoA.

Steps:
1. NADH + Dihydroxyacetone phosphate + Hydrogen Ion => NAD + Glycerol 3-phosphate; enzyme: Glycerol-3-phosphate dehydrogenase [NAD(+)], cytoplasmic (GPD1)
2. Eicosanoyl-CoA + Glycerol 3-phosphate => Coenzyme A + LPA(20:0/0:0); enzyme: Glycerol-3-phosphate acyltransferase 1, mitochondrial (GPAM)
3. Linoleoyl-CoA + LPA(20:0/0:0) => Coenzyme A + PA(20:0/18:2(9Z,12Z)); enzyme: 1-acyl-sn-glycerol-3-phosphate acyltransferase alpha (AGPAT1)
4. Water + PA(20:0/18:2(9Z,12Z)) => Phosphate + DG(20:0/18:2(9Z,12Z)/0:0); enzyme: Phosphatidate phosphatase LPIN1 (LPIN1)
5. Osbondoyl-CoA + DG(20:0/18:2(9Z,12Z)/0:0) => Coenzyme A + TG(20:0/18:2(9Z,12Z)/22:5(4Z,7Z,10Z,13Z,16Z)); enzyme: Diacylglycerol O-acyltransferase 1 (DGAT1)

Linked pathways:
Glycolysis via Dihydroxyacetone phosphate

Proteins:
Glycerol-3-phosphate acyltransferase 1, mitochondrial (GPAM, Q9HCL2); Glycerol-3-phosphate dehydrogenase [NAD(+)], cytoplasmic (GPD1, P21695); 1-acyl-sn-glycerol-3-phosphate acyltransferase alpha (AGPAT1, Q99943); Diacylglycerol O-acyltransferase 1 (DGAT1, O75907); Phosphatidate phosphatase LPIN1 (LPIN1, Q14693)

Metabolites:
Coenzyme A; DG(20:0/18:2(9Z,12Z)/0:0); Dihydroxyacetone phosphate; Eicosanoyl-CoA; Glycerol 3-phosphate; Hydrogen Ion; LPA(20:0/0:0); Linoleoyl-CoA; NAD; NADH; Osbondoyl-CoA; PA(20:0/18:2(9Z,12Z)); Phosphate; TG(20:0/18:2(9Z,12Z)/22:5(4Z,7Z,10Z,13Z,16Z)); Water

References:
PMID 18238778, PMID 21873652, PMID 16214399, PMID 8944226, PMID 24549054, PMID 7772607, PMID 14702039, PMID 17974005

Pathway: De Novo Triacylglycerol Biosynthesis TG(20:0/18:2(9Z,12Z)/22:5(4Z,7Z,10Z,13Z,16Z)) (SMP0019219, PW020094)